Dioxin degradation in Bordetella parapertussis (strain 12822 / ATCC BAA-587 / NCTC 13253)
Subsystem of Path2Models BMID000000141341, a genome-scale metabolic model of Bordetella parapertussis (strain 12822 / ATCC BAA-587 / NCTC 13253). It holds 8 reactions and 11 genes.
The model assigns no subsystems; reactions are grouped by the KEGG pathway of their KEGG reaction, so a group may be only a fragment of its pathway. Arrows are two-way because the pipeline did not curate directions.

1. biphenyl,NADH2:oxygen oxidoreductase (2,3-hydroxylating) (MNXR6788_i), EC 1.14.12.18
   H(+) + NADH(2-) + biphenyl + dioxygen ⇌ (1S,2R)-3-phenylcyclohexa-3,5-diene-1,2-diol + NAD(+)  (intracellular)
   Genes: BPP0275 or BPP0276 or BPP2184 or BPP2189 or BPP2834

2. biphenyl,NADH:oxygen oxidoreductase (2,3-hydroxylating) (MNXR15995_i), EC 1.14.12.18
   H(+) + biphenyl + dioxygen + NADPH ⇌ (1S,2R)-3-phenylcyclohexa-3,5-diene-1,2-diol + NADP(+)  (intracellular)
   Genes: BPP0275 or BPP0276 or BPP2184 or BPP2189 or BPP2834

3. R05262 (MNXR15994_i), EC 1.14.12.18
   H(+) + dioxygen + NADPH + 4-chlorobiphenyl ⇌ NADP(+) + (1S,2R)-3-(4-chlorophenyl)cyclohexa-3,5-diene-1,2-diol  (intracellular)
   Genes: BPP0275 or BPP0276 or BPP2184 or BPP2189 or BPP2834

4. biphenyl,NADH:oxygen oxidoreductase (2,3-hydroxylating) (MNXR15993_i), EC 1.14.12.18
   H(+) + NADH(2-) + dioxygen + 4-chlorobiphenyl ⇌ (1S,2R)-3-(4-chlorophenyl)cyclohexa-3,5-diene-1,2-diol + NAD(+)  (intracellular)
   Genes: BPP0275 or BPP0276 or BPP2184 or BPP2189 or BPP2834

5. salicylate,NADH:oxygen oxidoreductase (1-hydroxylating, decarboxylating) (MNXR7212_i), EC 1.14.13.1
   2 H(+) + NADH(2-) + salicylate + dioxygen ⇌ CO(2) + catechol + H2O + NAD(+)  (intracellular)
   Genes: BPP2720 or BPP4009

6. 4-Oxalocrotonate carboxy-lyase (MNXR59375_i), EC 4.1.1.77
   H(+) + (3E)-2-oxohex-3-enedioate ⇌ CO(2) + 2-Hydroxy-2,4-pentadienoate  (intracellular)
   Genes: MetaCyc_BPP2186_MONOMER

7. acetaldehyde:NAD+ oxidoreductase (CoA-acetylating) (MNXR353_i), EC 1.2.1.10
   H(+) + NADH(2-) + acetyl-CoA(4-) ⇌ CoA + acetaldehyde + NAD(+)  (intracellular)

8. R03966 (MNXR59574_i), EC 5.3.2.-, 5.3.2.6
   (3E)-2-oxohex-3-enedioate ⇌ (3E)-2-oxohex-3-enedioate  (intracellular)
   Genes: BPP0251 or BPP1743 or MetaCyc_BPP0251_MONOMER

Genes: BPP0251, BPP1743, MetaCyc_BPP0251_MONOMER, BPP0275, BPP0276, BPP2184, BPP2189, BPP2834, BPP2720, BPP4009, MetaCyc_BPP2186_MONOMER